# Microbial metabolism in diverse environments - Cyanobacterium stanieri
KEGG pathway csn01120
Organism: Cyanobacterium stanieri (Prokaryotes > Bacteria > Cyanobacteriota > Cyanobacterium)
Derived from the reference map by orthology, which does not show that the pathway is active here.
Class: Pathway map

[Reductive pentose phosphate cycle (Calvin cycle) (module M00165, complete in this genome)]
(1) CO2 + D-Ribulose 1,5-bisphosphate <=> 3-Phospho-D-glycerate. D-Ribulose 1,5-bisphosphate + CO2 + H2O <=> 2 3-Phospho-D-glycerate (R00024, EC 4.1.1.39). Catalysed by ribulose-bisphosphate carboxylase large chain: Cyast_0117; ribulose-bisphosphate carboxylase small chain: Cyast_0119.
(2) 3-Phospho-D-glycerate <=> 3-Phospho-D-glyceroyl phosphate. ATP + 3-Phospho-D-glycerate <=> ADP + 3-Phospho-D-glyceroyl phosphate (R01512, EC 2.7.2.3). Catalysed by phosphoglycerate kinase: Cyast_0563.
(3) 3-Phospho-D-glyceroyl phosphate <=> D-Glyceraldehyde 3-phosphate. D-Glyceraldehyde 3-phosphate + Orthophosphate + NAD+ <=> 3-Phospho-D-glyceroyl phosphate + NADH + H+ (R01061, EC 1.2.1.59). Catalysed by glyceraldehyde-3-phosphate dehydrogenase (NAD(P)+) (phosphorylating): Cyast_1687. Alternatively: D-Glyceraldehyde 3-phosphate + Orthophosphate + NADP+ <=> 3-Phospho-D-glyceroyl phosphate + NADPH + H+ (R01063, EC 1.2.1.59). Catalysed by glyceraldehyde-3-phosphate dehydrogenase (NAD(P)+) (phosphorylating): Cyast_1687.
(4) D-Glyceraldehyde 3-phosphate <=> Glycerone phosphate (R01015, EC 5.3.1.1). Catalysed by triosephosphate isomerase (TIM): Cyast_0131.
(5) D-Glyceraldehyde 3-phosphate + Glycerone phosphate <=> D-Fructose 1,6-bisphosphate. D-Fructose 1,6-bisphosphate <=> Glycerone phosphate + D-Glyceraldehyde 3-phosphate (R01068, EC 4.1.2.13). Catalysed by fructose-bisphosphate aldolase, class II: Cyast_0008.
(6) D-Fructose 1,6-bisphosphate <=> D-Fructose 6-phosphate. D-Fructose 1,6-bisphosphate + H2O <=> D-Fructose 6-phosphate + Orthophosphate (R00762, EC 3.1.3.11). Catalysed by fructose-1,6-bisphosphatase I: Cyast_1038; fructose-1,6-bisphosphatase II / sedoheptulose-1,7-bisphosphatase: Cyast_0128.
(7) D-Fructose 6-phosphate + D-Glyceraldehyde 3-phosphate <=> D-Erythrose 4-phosphate + D-Xylulose 5-phosphate (R01067, EC 2.2.1.1). Catalysed by transketolase: Cyast_0544.
(8) D-Erythrose 4-phosphate + Glycerone phosphate <=> Sedoheptulose 1,7-bisphosphate. Sedoheptulose 1,7-bisphosphate <=> Glycerone phosphate + D-Erythrose 4-phosphate (R01829, EC 4.1.2.13). Catalysed by fructose-bisphosphate aldolase, class II: Cyast_0008.
(9) From the product of step 7: D-Erythrose 4-phosphate + D-Fructose 6-phosphate <=> Sedoheptulose 7-phosphate + D-Glyceraldehyde 3-phosphate. Sedoheptulose 7-phosphate + D-Glyceraldehyde 3-phosphate <=> D-Erythrose 4-phosphate + D-Fructose 6-phosphate (R08575, EC 2.2.1.2). Catalysed by transaldolase: Cyast_0792.
(10) From the product of step 8: Sedoheptulose 1,7-bisphosphate <=> Sedoheptulose 7-phosphate. Sedoheptulose 1,7-bisphosphate + H2O <=> Sedoheptulose 7-phosphate + Orthophosphate (R01845, EC 3.1.3.11, 3.1.3.37). Catalysed by fructose-1,6-bisphosphatase II / sedoheptulose-1,7-bisphosphatase: Cyast_0128.
(11) Sedoheptulose 7-phosphate + D-Glyceraldehyde 3-phosphate <=> D-Ribose 5-phosphate + D-Xylulose 5-phosphate (R01641, EC 2.2.1.1). Catalysed by transketolase: Cyast_0544.
(12) D-Ribose 5-phosphate <=> D-Ribulose 5-phosphate (R01056, EC 5.3.1.6). Catalysed by ribose 5-phosphate isomerase A: Cyast_1903.
(13) From the product of step 11: D-Xylulose 5-phosphate <=> D-Ribulose 5-phosphate. D-Ribulose 5-phosphate <=> D-Xylulose 5-phosphate (R01529, EC 5.1.3.1). Catalysed by ribulose-phosphate 3-epimerase: Cyast_1409.
(14) D-Ribulose 5-phosphate <=> D-Ribulose 1,5-bisphosphate. ATP + D-Ribulose 5-phosphate <=> ADP + D-Ribulose 1,5-bisphosphate (R01523, EC 2.7.1.19). Catalysed by phosphoribulokinase: Cyast_2117.

[Pentose phosphate pathway (Pentose phosphate cycle) (module M00004, complete in this genome)]
(1) beta-D-Glucose 6-phosphate <=> D-Glucono-1,5-lactone 6-phosphate. beta-D-Glucose 6-phosphate + NADP+ <=> D-Glucono-1,5-lactone 6-phosphate + NADPH + H+ (R02736, EC 1.1.1.363, 1.1.1.49). Catalysed by glucose-6-phosphate 1-dehydrogenase: Cyast_1305. Alternatively: beta-D-Glucose 6-phosphate + NAD+ <=> D-Glucono-1,5-lactone 6-phosphate + NADH + H+ (R10907, EC 1.1.1.363). Catalysed by glucose-6-phosphate 1-dehydrogenase: Cyast_1305.
(2) D-Glucono-1,5-lactone 6-phosphate <=> 6-Phospho-D-gluconate. D-Glucono-1,5-lactone 6-phosphate + H2O <=> 6-Phospho-D-gluconate (R02035, EC 3.1.1.31). Catalysed by 6-phosphogluconolactonase: Cyast_2637.
(3) 6-Phospho-D-gluconate <=> D-Ribulose 5-phosphate. 6-Phospho-D-gluconate + NADP+ <=> D-Ribulose 5-phosphate + CO2 + NADPH + H+ (R01528, EC 1.1.1.44). Catalysed by 6-phosphogluconate dehydrogenase: Cyast_1843. Alternatively: 6-Phospho-D-gluconate + NAD+ <=> D-Ribulose 5-phosphate + CO2 + NADH + H+ (R10221, EC 1.1.1.343). Catalysed by 6-phosphogluconate dehydrogenase: Cyast_1843.
(4) D-Ribulose 5-phosphate <=> D-Xylulose 5-phosphate. Reaction R01529 (Cyast_1409), as in step 13 of module M00165.
(5) From the product of step 3: D-Ribulose 5-phosphate <=> D-Ribose 5-phosphate. Reaction R01056 (Cyast_1903), as in step 12 of module M00165.
(6) D-Ribose 5-phosphate + D-Xylulose 5-phosphate <=> Sedoheptulose 7-phosphate + D-Glyceraldehyde 3-phosphate. Reaction R01641 (Cyast_0544), as in step 11 of module M00165.
(7) Sedoheptulose 7-phosphate + D-Glyceraldehyde 3-phosphate <=> D-Erythrose 4-phosphate + D-Fructose 6-phosphate. Reaction R08575 (Cyast_0792), as in step 9 of module M00165.
(8) D-Erythrose 4-phosphate + D-Xylulose 5-phosphate <=> D-Fructose 6-phosphate + D-Glyceraldehyde 3-phosphate. Reaction R01067 (Cyast_0544), as in step 7 of module M00165.
(9) D-Fructose 6-phosphate <=> alpha-D-Glucose 6-phosphate. alpha-D-Glucose 6-phosphate <=> D-Fructose 6-phosphate (R13199, EC 5.3.1.9). Catalysed by glucose-6-phosphate isomerase: Cyast_2738.
(10) alpha-D-Glucose 6-phosphate <=> beta-D-Glucose 6-phosphate (R02739, EC 5.3.1.9). Catalysed by glucose-6-phosphate isomerase: Cyast_2738.

[Assimilatory sulfate reduction, sulfate => H2S (module M00176, complete in this genome)]
(1) Sulfate <=> Adenylyl sulfate. ATP + Sulfate <=> Diphosphate + Adenylyl sulfate (R00529, EC 2.7.7.4). Catalysed by sulfate adenylyltransferase: Cyast_1464.
(2) Adenylyl sulfate <=> 3'-Phosphoadenylyl sulfate. ATP + Adenylyl sulfate <=> ADP + 3'-Phosphoadenylyl sulfate (R00509, EC 2.7.1.25). Catalysed by adenylylsulfate kinase: Cyast_1295.
(3) 3'-Phosphoadenylyl sulfate <=> Sulfite. Thioredoxin + 3'-Phosphoadenylyl sulfate <=> Thioredoxin disulfide + Sulfite + Adenosine 3',5'-bisphosphate (R02021, EC 1.8.4.8). Catalysed by phosphoadenosine phosphosulfate reductase: Cyast_0656.
(4) Sulfite <=> Hydrogen sulfide. Hydrogen sulfide + 6 Oxidized ferredoxin + 3 H2O <=> Sulfite + 6 Reduced ferredoxin + 6 H+ (R00859, EC 1.8.7.1). Catalysed by sulfite reductase (ferredoxin): Cyast_0890.

[Assimilatory nitrate reduction, nitrate => ammonia (module M00531, complete in this genome)]
(1) Nitrate <=> Nitrite. Nitrite + H2O + 2 Oxidized ferredoxin <=> Nitrate + 2 Reduced ferredoxin (R00791, EC 1.7.7.2). Catalysed by ferredoxin-nitrate reductase: Cyast_0892.
(2) Nitrite <=> Ammonia. Ammonia + 2 H2O + 6 Oxidized ferredoxin <=> Nitrite + 6 Reduced ferredoxin + 6 H+ (R00790, EC 1.7.7.1). Catalysed by ferredoxin-nitrite reductase: Cyast_1533.

[CAM (Crassulacean acid metabolism), dark (module M00168, complete in this genome)]
(1) Phosphoenolpyruvate + CO2 <=> Oxaloacetate. Orthophosphate + Oxaloacetate <=> H2O + Phosphoenolpyruvate + CO2 (R00345, EC 4.1.1.31). Catalysed by phosphoenolpyruvate carboxylase: Cyast_2422.
(2) Oxaloacetate <=> (S)-Malate. (S)-Malate + NAD+ <=> Oxaloacetate + NADH + H+ (R00342, EC 1.1.1.37). Catalysed by malate dehydrogenase: Cyast_0397.

[Reductive citrate cycle (Arnon-Buchanan cycle) (module M00173, partly present)]
(1) Acetyl-CoA <=> Pyruvate. Reaction R01196 or R10866. No gene is listed for this step.
(2) Pyruvate <=> Phosphoenolpyruvate. ATP + Pyruvate + H2O <=> AMP + Phosphoenolpyruvate + Orthophosphate (R00199, EC 2.7.9.2). Catalysed by pyruvate, water dikinase: Cyast_2867.
(3) Phosphoenolpyruvate <=> Oxaloacetate. Reaction R00345 (Cyast_2422), as in step 1 of module M00168.
(4) Oxaloacetate <=> (S)-Malate. Reaction R00342 (Cyast_0397), as in step 2 of module M00168.
(5) (S)-Malate <=> Fumarate. (S)-Malate <=> Fumarate + H2O (R01082, EC 4.2.1.2). Catalysed by fumarate hydratase, class II: Cyast_0417.
(6) Fumarate <=> Succinate. Quinone + Succinate <=> Hydroquinone + Fumarate (R02164, EC 1.3.5.1). Catalysed by succinate dehydrogenase flavoprotein subunit: Cyast_1851; succinate dehydrogenase iron-sulfur subunit: Cyast_2498; succinate dehydrogenase cytochrome b subunit: Cyast_1116.
(7) Succinate <=> Succinyl-CoA. ATP + Succinate + CoA <=> ADP + Orthophosphate + Succinyl-CoA (R00405, EC 6.2.1.5). Catalysed by succinyl-CoA synthetase alpha subunit: Cyast_2119; succinyl-CoA synthetase beta subunit: Cyast_0252.
(8) Succinyl-CoA <=> 2-Oxoglutarate. Reaction R01197. No gene is listed for this step.
(9) 2-Oxoglutarate <=> Isocitrate. Isocitrate + NADP+ <=> 2-Oxoglutarate + CO2 + NADPH + H+ (R00267, EC 1.1.1.42). Catalysed by isocitrate dehydrogenase: Cyast_0060.
(10) Isocitrate <=> cis-Aconitate. Isocitrate <=> cis-Aconitate + H2O (R01900, EC 4.2.1.3). Catalysed by aconitate hydratase 2 / 2-methylisocitrate dehydratase: Cyast_0995.
(11) cis-Aconitate <=> Citrate. Citrate <=> cis-Aconitate + H2O (R01325, EC 4.2.1.3). Catalysed by aconitate hydratase 2 / 2-methylisocitrate dehydratase: Cyast_0995.
(12) Citrate <=> (3S)-Citryl-CoA. Reaction R01322. No gene is listed for this step.
(13) (3S)-Citryl-CoA <=> Oxaloacetate + Acetyl-CoA. Reaction R00354. No gene is listed for this step.

[Further reactions]
Acetyl-CoA <=> Malonyl-CoA. ATP + Acetyl-CoA + HCO3- <=> ADP + Orthophosphate + Malonyl-CoA (R00742, EC 6.4.1.2). Catalysed by acetyl-CoA carboxylase, biotin carboxylase subunit: Cyast_2742; acetyl-CoA carboxylase carboxyl transferase subunit alpha: Cyast_1940; acetyl-CoA carboxylase carboxyl transferase subunit beta: Cyast_0413; acetyl-CoA carboxylase biotin carboxyl carrier protein: Cyast_0575.
Acetaldehyde <=> Acetyl-CoA. Acetaldehyde + CoA + NAD+ <=> Acetyl-CoA + NADH + H+ (R00228, EC 1.2.1.10). Catalysed by acetaldehyde dehydrogenase / alcohol dehydrogenase: Cyast_0899.
Oxaloacetate + Acetyl-CoA <=> Citrate. Citrate + CoA <=> Acetyl-CoA + H2O + Oxaloacetate (R00351, EC 2.3.3.1). Catalysed by citrate synthase: Cyast_0480.
Isocitrate <=> Oxalosuccinate. Isocitrate + NADP+ <=> Oxalosuccinate + NADPH + H+ (R01899, EC 1.1.1.42). Catalysed by isocitrate dehydrogenase: Cyast_0060.
Oxalosuccinate <=> 2-Oxoglutarate. Oxalosuccinate <=> 2-Oxoglutarate + CO2 (R00268, EC 1.1.1.42). Catalysed by isocitrate dehydrogenase: Cyast_0060.
2-Oxoglutarate <=> L-Glutamate. L-Glutamate + NADP+ + H2O <=> 2-Oxoglutarate + Ammonia + NADPH + H+ (R00248, EC 1.4.1.13, 1.4.1.4). Catalysed by glutamate dehydrogenase (NADP+): Cyast_1011; glutamate synthase (NADPH) small chain: Cyast_2877.
5-Oxopentanoate <=> Glutarate. 5-Oxopentanoate + NAD+ + H2O <=> Glutarate + NADH + H+ (R02401, EC 1.2.1.20). Catalysed by succinate-semialdehyde dehydrogenase / glutarate-semialdehyde dehydrogenase: Cyast_1590.
Glycine <=> L-Serine. 5,10-Methylenetetrahydrofolate + Glycine + H2O <=> Tetrahydrofolate + L-Serine (R00945, EC 2.1.2.1). Catalysed by glycine hydroxymethyltransferase: Cyast_0359.
2-Phospho-D-glycerate <=> Phosphoenolpyruvate. 2-Phospho-D-glycerate <=> Phosphoenolpyruvate + H2O (R00658, EC 4.2.1.11). Catalysed by enolase 1/2/3: Cyast_2214.
Acetate <=> Acetyl phosphate. ATP + Acetate <=> ADP + Acetyl phosphate (R00315, EC 2.7.2.1). Catalysed by acetate kinase: Cyast_2823.
Acetate <=> Acetyl-CoA. ATP + Acetate + CoA <=> AMP + Diphosphate + Acetyl-CoA (R00235, EC 6.2.1.1). Catalysed by acetyl-CoA synthetase: Cyast_0307.
10-Formyltetrahydrofolate <=> 5,10-Methenyltetrahydrofolate. 5,10-Methenyltetrahydrofolate + H2O <=> 10-Formyltetrahydrofolate + H+ (R01655, EC 3.5.4.9). Catalysed by methylenetetrahydrofolate dehydrogenase (NADP+) / methenyltetrahydrofolate cyclohydrolase: Cyast_0324.
5,10-Methenyltetrahydrofolate <=> 5,10-Methylenetetrahydrofolate. 5,10-Methylenetetrahydrofolate + NADP+ <=> 5,10-Methenyltetrahydrofolate + NADPH (R01220, EC 1.5.1.5). Catalysed by methylenetetrahydrofolate dehydrogenase (NADP+) / methenyltetrahydrofolate cyclohydrolase: Cyast_0324.
5,10-Methylenetetrahydrofolate <=> 5-Methyltetrahydrofolate. 5-Methyltetrahydrofolate + NAD+ <=> 5,10-Methylenetetrahydrofolate + NADH + H+ (R07168, EC 1.5.1.54). Catalysed by methylenetetrahydrofolate reductase (NADH): Cyast_1446.
5-Amino-6-(1-D-ribitylamino)uracil <=> 5-Amino-5-(4-hydroxybenzyl)-6-(D-ribitylimino)-5,6-dihydrouracil. 5-Amino-6-(1-D-ribitylamino)uracil + L-Tyrosine + S-Adenosyl-L-methionine <=> 5-Amino-5-(4-hydroxybenzyl)-6-(D-ribitylimino)-5,6-dihydrouracil + Iminoglycine + L-Methionine + 5'-Deoxyadenosine (R12161, EC 2.5.1.147). Catalysed by 5-amino-6-(D-ribitylamino)uracil---L-tyrosine 4-hydroxyphenyl transferase: Cyast_0246.
5-Amino-5-(4-hydroxybenzyl)-6-(D-ribitylimino)-5,6-dihydrouracil <=> 7,8-Didemethyl-8-hydroxy-5-deazariboflavin. 5-Amino-5-(4-hydroxybenzyl)-6-(D-ribitylimino)-5,6-dihydrouracil + S-Adenosyl-L-methionine <=> 7,8-Didemethyl-8-hydroxy-5-deazariboflavin + Ammonia + L-Methionine + 5'-Deoxyadenosine (R12162, EC 4.3.1.32). Catalysed by 7,8-didemethyl-8-hydroxy-5-deazariboflavin synthase: Cyast_0748.
(2R)-O-Phospho-3-sulfolactate <=> (2R)-3-Sulfolactate. (2R)-O-Phospho-3-sulfolactate + H2O <=> (2R)-3-Sulfolactate + Orthophosphate (R05789, EC 3.1.3.71). Catalysed by 2-phosphosulfolactate phosphatase: Cyast_1237.
(2R)-3-Sulfolactate <=> 3-Sulfopyruvate. (2R)-3-Sulfolactate + NAD+ <=> 3-Sulfopyruvate + NADH + H+ (R07136, EC 1.1.1.37). Catalysed by malate dehydrogenase: Cyast_0397.
L-Aspartate <=> 4-Phospho-L-aspartate. ATP + L-Aspartate <=> ADP + 4-Phospho-L-aspartate (R00480, EC 2.7.2.4). Catalysed by aspartate kinase: Cyast_2095.
4-Phospho-L-aspartate <=> L-Aspartate 4-semialdehyde. L-Aspartate 4-semialdehyde + Orthophosphate + NADP+ <=> 4-Phospho-L-aspartate + NADPH + H+ (R02291, EC 1.2.1.11). Catalysed by aspartate-semialdehyde dehydrogenase: Cyast_1473.
2-Dehydro-3-deoxy-6-phospho-D-gluconate <=> Pyruvate + D-Glyceraldehyde 3-phosphate. 2-Dehydro-3-deoxy-6-phospho-D-gluconate <=> D-Glyceraldehyde 3-phosphate + Pyruvate (R05605, EC 4.1.2.14). Catalysed by 2-dehydro-3-deoxyphosphogluconate aldolase / (4S)-4-hydroxy-2-oxoglutarate aldolase: Cyast_1714.
D-Fructose 6-phosphate <=> D-Fructose 1,6-bisphosphate. ATP + D-Fructose 6-phosphate <=> ADP + D-Fructose 1,6-bisphosphate (R00756, EC 2.7.1.11). Catalysed by ATP-dependent phosphofructokinase / diphosphate-dependent phosphofructokinase: Cyast_1226.
(Z)-But-2-ene-1,2,3-tricarboxylate <=> (2S,3R)-3-Hydroxybutane-1,2,3-tricarboxylate. (2S,3R)-3-Hydroxybutane-1,2,3-tricarboxylate <=> (Z)-But-2-ene-1,2,3-tricarboxylate + H2O (R04425, EC 4.2.1.99). Catalysed by aconitate hydratase 2 / 2-methylisocitrate dehydratase: Cyast_0995.
Nitric oxide <=> Nitrous oxide. 2 Nitric oxide + 2 Ferrocytochrome c + 2 H+ <=> Nitrous oxide + 2 Ferricytochrome c + H2O (R00294, EC 1.7.2.5). Catalysed by nitric oxide reductase subunit B: Cyast_2435.
Acetaldehyde <=> Acetate. Acetaldehyde + NAD+ + H2O <=> Acetate + NADH + H+ (R00710, EC 1.2.1.3). Catalysed by aldehyde dehydrogenase (NAD+): Cyast_0458.
Glycolate <=> Glyoxylate. Glycolate + Oxygen <=> Glyoxylate + Hydrogen peroxide (R00475, EC 1.1.3.15). Catalysed by glycolate dehydrogenase FAD-linked subunit: Cyast_2224; glycolate dehydrogenase FAD-binding subunit: Cyast_0515; glycolate dehydrogenase iron-sulfur subunit: Cyast_0419.
Glycolate <=> Glyoxylate. Glycolate + Acceptor <=> Glyoxylate + Reduced acceptor (R00476, EC 1.1.99.14). Catalysed by glycolate dehydrogenase FAD-linked subunit: Cyast_2224; glycolate dehydrogenase FAD-binding subunit: Cyast_0515; glycolate dehydrogenase iron-sulfur subunit: Cyast_0419.
Pyruvate <=> Phosphoenolpyruvate. ATP + Pyruvate <=> ADP + Phosphoenolpyruvate (R00200, EC 2.7.1.40). Catalysed by pyruvate kinase: Cyast_0517.
Pyruvate <=> Acetyl-CoA. Pyruvate + CoA + NAD+ <=> Acetyl-CoA + CO2 + NADH + H+ (R00209, EC 1.2.1.104). Catalysed by pyruvate dehydrogenase E1 component subunit alpha: Cyast_0334; pyruvate dehydrogenase E1 component subunit beta: Cyast_2247; dihydrolipoyl dehydrogenase: Cyast_2258; pyruvate dehydrogenase E2 component (dihydrolipoyllysine-residue acetyltransferase): Cyast_2511.
Pyruvate <=> Acetyl-CoA. Acetyl-CoA + Formate <=> CoA + Pyruvate (R00212, EC 2.3.1.54). Catalysed by formate C-acetyltransferase: Cyast_2226.
Succinate semialdehyde <=> Succinate. Succinate semialdehyde + NAD+ + H2O <=> Succinate + NADH + H+ (R00713, EC 1.2.1.16). Catalysed by succinate-semialdehyde dehydrogenase / glutarate-semialdehyde dehydrogenase: Cyast_1590.
Succinate semialdehyde <=> Succinate. Succinate semialdehyde + NADP+ + H2O <=> Succinate + NADPH + H+ (R00714, EC 1.2.1.16, 1.2.1.79). Catalysed by succinate-semialdehyde dehydrogenase / glutarate-semialdehyde dehydrogenase: Cyast_1590.
L-Glutamate <=> L-Glutamine. 2 L-Glutamate + 2 Oxidized ferredoxin <=> L-Glutamine + 2-Oxoglutarate + 2 Reduced ferredoxin + 2 H+ (R00021, EC 1.4.7.1). Catalysed by glutamate synthase (ferredoxin): Cyast_0608, Cyast_0917.
L-Glutamate <=> L-Glutamine. 2 L-Glutamate + NADP+ <=> L-Glutamine + 2-Oxoglutarate + NADPH + H+ (R00114, EC 1.4.1.13). Catalysed by glutamate synthase (NADPH) small chain: Cyast_2877.
2-Oxoglutarate <=> Succinyl-CoA. 2-Oxoglutarate + CoA + NAD+ <=> Succinyl-CoA + CO2 + NADH + H+ (R08549, EC 1.2.1.105). Catalysed by dihydrolipoyl dehydrogenase: Cyast_2258.
L-Glutamate <=> L-Glutamyl-tRNA(Glu). tRNA(Glu) + L-Glutamate + ATP <=> L-Glutamyl-tRNA(Glu) + Diphosphate + AMP (R05578, EC 6.1.1.17). Catalysed by glutamyl-tRNA synthetase: Cyast_2284.
L-Glutamyl-tRNA(Glu) <=> (S)-4-Amino-5-oxopentanoate. L-Glutamyl-tRNA(Glu) + NADPH + H+ <=> (S)-4-Amino-5-oxopentanoate + tRNA(Glu) + NADP+ (R04109, EC 1.2.1.70). Catalysed by glutamyl-tRNA reductase: Cyast_1204.
(S)-4-Amino-5-oxopentanoate <=> 5-Aminolevulinate. 5-Aminolevulinate <=> (S)-4-Amino-5-oxopentanoate (R02272, EC 5.4.3.8). Catalysed by glutamate-1-semialdehyde 2,1-aminomutase: Cyast_0066.
5-Aminolevulinate <=> Porphobilinogen. 2 5-Aminolevulinate <=> Porphobilinogen + 2 H2O (R00036, EC 4.2.1.24). Catalysed by porphobilinogen synthase: Cyast_1560.
Porphobilinogen <=> Hydroxymethylbilane. 4 Porphobilinogen + H2O <=> Hydroxymethylbilane + 4 Ammonia (R00084, EC 2.5.1.61). Catalysed by hydroxymethylbilane synthase: Cyast_1036.
Hydroxymethylbilane <=> Uroporphyrinogen III. Hydroxymethylbilane <=> Uroporphyrinogen III + H2O (R03165, EC 4.2.1.75). Catalysed by uroporphyrinogen-III synthase: Cyast_2150.
Uroporphyrinogen III <=> Precorrin 2. 2 S-Adenosyl-L-methionine + Uroporphyrinogen III <=> 2 S-Adenosyl-L-homocysteine + Precorrin 2 (R03194, EC 2.1.1.107). Catalysed by uroporphyrin-III C-methyltransferase: Cyast_1805, Cyast_2761.
3-Phospho-D-glycerate <=> 3-Phosphonooxypyruvate. 3-Phospho-D-glycerate + NAD+ <=> 3-Phosphonooxypyruvate + NADH + H+ (R01513, EC 1.1.1.95). Catalysed by D-3-phosphoglycerate dehydrogenase / 2-oxoglutarate reductase: Cyast_1905.
D-Fructose 6-phosphate <=> D-Erythrose 4-phosphate. D-Fructose 6-phosphate + Orthophosphate <=> Acetyl phosphate + D-Erythrose 4-phosphate + H2O (R00761, EC 4.1.2.22). Catalysed by xylulose-5-phosphate/fructose-6-phosphate phosphoketolase: Cyast_2025.
D-Fructose 6-phosphate <=> D-Fructose 1,6-bisphosphate. Diphosphate + D-Fructose 6-phosphate <=> Orthophosphate + D-Fructose 1,6-bisphosphate (R00764, EC 2.7.1.90). Catalysed by ATP-dependent phosphofructokinase / diphosphate-dependent phosphofructokinase: Cyast_1226.
D-Ribose 5-phosphate <=> 5-Phospho-alpha-D-ribose 1-diphosphate. ATP + D-Ribose 5-phosphate <=> AMP + 5-Phospho-alpha-D-ribose 1-diphosphate (R01049, EC 2.7.6.1). Catalysed by ribose-phosphate pyrophosphokinase: Cyast_0855.
L-Serine <=> O-Acetyl-L-serine. L-Serine + Acetyl-CoA <=> O-Acetyl-L-serine + CoA (R00586, EC 2.3.1.30). Catalysed by serine O-acetyltransferase: Cyast_2321, Cyast_2739.
Hydrogen sulfide + O-Acetyl-L-serine <=> Acetate + L-Cysteine. O-Acetyl-L-serine + Hydrogen sulfide <=> L-Cysteine + Acetate (R00897, EC 2.5.1.47). Catalysed by cysteine synthase: Cyast_0143, Cyast_1669.
L-Serine <=> 5,10-Methylenetetrahydromethanopterin. L-Serine + 5,6,7,8-Tetrahydromethanopterin <=> 5,10-Methylenetetrahydromethanopterin + Glycine + H2O (R09099, EC 2.1.2.1). Catalysed by glycine hydroxymethyltransferase: Cyast_0359.
2-Phospho-D-glycerate <=> 3-Phospho-D-glycerate (R01518, EC 5.4.2.12). Catalysed by 2,3-bisphosphoglycerate-independent phosphoglycerate mutase: Cyast_0319.
alpha-D-Glucose 6-phosphate <=> beta-D-Fructose 6-phosphate (R02740, EC 5.3.1.9). Catalysed by glucose-6-phosphate isomerase: Cyast_2738.
S-(Hydroxymethyl)glutathione <=> S-Formylglutathione. S-(Hydroxymethyl)glutathione + NAD+ <=> S-Formylglutathione + NADH + H+ (R06983, EC 1.1.1.284). Catalysed by S-(hydroxymethyl)glutathione dehydrogenase / alcohol dehydrogenase: Cyast_2507.
4-Cresol <=> 4-Hydroxybenzaldehyde. 4-Cresol + 4 Oxidized azurin + H2O <=> 4-Hydroxybenzaldehyde + 4 Reduced azurin + 4 H+ (R02675, EC 1.17.9.1). Catalysed by 4-cresol dehydrogenase (hydroxylating) flavoprotein subunit: Cyast_1815.
L-Aspartate 4-semialdehyde <=> (2S,4S)-4-Hydroxy-2,3,4,5-tetrahydrodipicolinate. L-Aspartate 4-semialdehyde + Pyruvate <=> (2S,4S)-4-Hydroxy-2,3,4,5-tetrahydrodipicolinate + H2O (R10147, EC 4.3.3.7). Catalysed by 4-hydroxy-tetrahydrodipicolinate synthase: Cyast_1471.
Urea <=> HCO3- + Ammonia. Urea + 2 H2O <=> HCO3- + 2 Ammonia (R13420, EC 3.5.1.5). Catalysed by urease subunit alpha: Cyast_1956; urease subunit beta: Cyast_1557; urease subunit gamma: Cyast_0096.
Ammonia <=> L-Glutamine. ATP + L-Glutamate + Ammonia <=> ADP + Orthophosphate + L-Glutamine (R00253, EC 6.3.1.2). Catalysed by glutamine synthetase: Cyast_1756, Cyast_2883.
Acrylic acid <=> Acrylamide. Acrylic acid + Ammonia <=> Acrylamide + H2O (R05551, EC 3.5.1.4). Catalysed by amidase: Cyast_1496.
Sulfate <=> Adenylyl sulfate. ADP + Sulfate <=> Orthophosphate + Adenylyl sulfate (R00530, EC 2.7.7.5). Catalysed by sulfate adenylyltransferase (ADP) / ATP adenylyltransferase: Cyast_1241.
3'-Phosphoadenylyl sulfate <=> Adenylyl sulfate. 3'-Phosphoadenylyl sulfate + H2O <=> Adenylyl sulfate + Orthophosphate (R00508, EC 3.1.3.7). Catalysed by 3'(2'), 5'-bisphosphate nucleotidase: Cyast_0560.
Hydrogen sulfide <=> Polysulfide. n Hydrogen sulfide + n Quinone <=> Polysulfide + n Hydroquinone (R10152, EC 1.8.5.4). Catalysed by sulfide:quinone oxidoreductase: Cyast_2817.
Thiosulfate <=> Sulfite. Thiosulfate + Cyanide ion <=> Sulfite + Thiocyanate (R01931, EC 2.8.1.1). Catalysed by thiosulfate/3-mercaptopyruvate sulfurtransferase: Cyast_1043.
UDP-glucose <=> UDP-glucuronate. UDP-glucose + H2O + 2 NAD+ <=> UDP-glucuronate + 2 NADH + 2 H+ (R00286, EC 1.1.1.22). Catalysed by UDPglucose 6-dehydrogenase: Cyast_0885.
Ethanol <=> Acetaldehyde. Ethanol + NAD+ <=> Acetaldehyde + NADH + H+ (R00754, EC 1.1.1.1). Catalysed by S-(hydroxymethyl)glutathione dehydrogenase / alcohol dehydrogenase: Cyast_2507; acetaldehyde dehydrogenase / alcohol dehydrogenase: Cyast_0899.
D-Fructose 1-phosphate <=> Glycerone phosphate. D-Fructose 1-phosphate <=> Glycerone phosphate + D-Glyceraldehyde (R02568, EC 4.1.2.13). Catalysed by fructose-bisphosphate aldolase, class II: Cyast_0008.
D-Glucose 1-phosphate <=> alpha-D-Glucose. D-Glucose 1-phosphate + H2O <=> alpha-D-Glucose + Orthophosphate (R00947, EC 3.1.3.10). Catalysed by glucose-1-phosphatase: Cyast_0958.
beta-D-Glucose <=> beta-D-Glucose 6-phosphate. ATP + beta-D-Glucose <=> ADP + beta-D-Glucose 6-phosphate (R01600, EC 2.7.1.2). Catalysed by glucokinase: Cyast_1558.
alpha-D-Glucose <=> alpha-D-Glucose 6-phosphate. ATP + alpha-D-Glucose <=> ADP + alpha-D-Glucose 6-phosphate (R01786, EC 2.7.1.2). Catalysed by glucokinase: Cyast_1558.
D-Glucose 1-phosphate <=> alpha-D-Glucose 6-phosphate (R00959, EC 5.4.2.2). Catalysed by phosphoglucomutase: Cyast_2445.
Butanal <=> Butanoyl-CoA. Butanal + CoA + NAD+ <=> Butanoyl-CoA + NADH + H+ (R01172, EC 1.2.1.10). Catalysed by acetaldehyde dehydrogenase / alcohol dehydrogenase: Cyast_0899.
Pyridoxine <=> Pyridoxal. Pyridoxine + NADP+ <=> Pyridoxal + NADPH + H+ (R01708, EC 1.1.1.65). Catalysed by pyridoxine 4-dehydrogenase: Cyast_2551.
Pyridoxamine <=> Pyridoxal. Pyridoxamine + H2O + Oxygen <=> Pyridoxal + Ammonia + Hydrogen peroxide (R01710, EC 1.4.3.5). Catalysed by pyridoxamine 5'-phosphate oxidase: Cyast_1117, Cyast_1674.
Pyridoxine <=> Pyridoxal. Pyridoxine + Oxygen <=> Pyridoxal + Hydrogen peroxide (R01711, EC 1.4.3.5). Catalysed by pyridoxamine 5'-phosphate oxidase: Cyast_1117, Cyast_1674.
L-Homoserine <=> O-Phospho-L-homoserine. ATP + L-Homoserine <=> ADP + O-Phospho-L-homoserine (R01771, EC 2.7.1.39). Catalysed by homoserine kinase: Cyast_1361.
O-Phospho-L-homoserine <=> L-Threonine. O-Phospho-L-homoserine + H2O <=> L-Threonine + Orthophosphate (R01466, EC 4.2.3.1). Catalysed by threonine synthase: Cyast_1722, Cyast_2483.
L-Homoserine <=> L-Aspartate 4-semialdehyde. L-Homoserine + NAD+ <=> L-Aspartate 4-semialdehyde + NADH + H+ (R01773, EC 1.1.1.3). Catalysed by homoserine dehydrogenase: Cyast_0701.
L-Homoserine <=> L-Aspartate 4-semialdehyde. L-Homoserine + NADP+ <=> L-Aspartate 4-semialdehyde + NADPH + H+ (R01775, EC 1.1.1.3). Catalysed by homoserine dehydrogenase: Cyast_0701.
(S)-Lactate <=> Pyruvate. (S)-Lactate + NAD+ <=> Pyruvate + NADH + H+ (R00703, EC 1.1.1.27). Catalysed by L-lactate dehydrogenase: Cyast_1169.
LL-2,6-Diaminoheptanedioate <=> meso-2,6-Diaminoheptanedioate (R02735, EC 5.1.1.7). Catalysed by diaminopimelate epimerase: Cyast_2802.
meso-2,6-Diaminoheptanedioate <=> L-Lysine. meso-2,6-Diaminoheptanedioate <=> L-Lysine + CO2 (R00451, EC 4.1.1.20). Catalysed by diaminopimelate decarboxylase: Cyast_0526.
2,3,4,5-Tetrahydrodipicolinate <=> (2S,4S)-4-Hydroxy-2,3,4,5-tetrahydrodipicolinate. 2,3,4,5-Tetrahydrodipicolinate + NAD+ + H2O <=> (2S,4S)-4-Hydroxy-2,3,4,5-tetrahydrodipicolinate + NADH + H+ (R04198, EC 1.17.1.8). Catalysed by 4-hydroxy-tetrahydrodipicolinate reductase: Cyast_1245.
2,3,4,5-Tetrahydrodipicolinate <=> (2S,4S)-4-Hydroxy-2,3,4,5-tetrahydrodipicolinate. 2,3,4,5-Tetrahydrodipicolinate + NADP+ + H2O <=> (2S,4S)-4-Hydroxy-2,3,4,5-tetrahydrodipicolinate + NADPH + H+ (R04199, EC 1.17.1.8). Catalysed by 4-hydroxy-tetrahydrodipicolinate reductase: Cyast_1245.
Protoanemonin <=> cis-Acetylacrylate. Protoanemonin + H2O <=> cis-Acetylacrylate (R05510, EC 3.1.1.45). Catalysed by carboxymethylenebutenolidase: Cyast_1523, Cyast_2203.
N-Succinyl-LL-2,6-diaminoheptanedioate <=> N-Succinyl-2-L-amino-6-oxoheptanedioate. N-Succinyl-LL-2,6-diaminoheptanedioate + 2-Oxoglutarate <=> N-Succinyl-2-L-amino-6-oxoheptanedioate + L-Glutamate (R04475, EC 2.6.1.17). Catalysed by acetylornithine/N-succinyldiaminopimelate aminotransferase: Cyast_1443.
cis-4-Carboxymethylenebut-2-en-4-olide <=> 2-Maleylacetate. cis-4-Carboxymethylenebut-2-en-4-olide + H2O <=> 2-Maleylacetate (R03893, EC 3.1.1.45). Catalysed by carboxymethylenebutenolidase: Cyast_1523, Cyast_2203.
Chloroacetaldehyde <=> Chloroacetic acid. Chloroacetaldehyde + NAD+ + H2O <=> Chloroacetic acid + NADH + H+ (R05286, EC 1.2.1.3). Catalysed by aldehyde dehydrogenase (NAD+): Cyast_0458.
trans-3-Chloro-2-propene-1-ol <=> trans-3-Chloroallyl aldehyde. trans-3-Chloro-2-propene-1-ol + NAD+ <=> trans-3-Chloroallyl aldehyde + NADH + H+ (R05233, EC 1.1.1.1). Catalysed by S-(hydroxymethyl)glutathione dehydrogenase / alcohol dehydrogenase: Cyast_2507; acetaldehyde dehydrogenase / alcohol dehydrogenase: Cyast_0899.
trans-3-Chloroallyl aldehyde <=> trans-3-Chloroacrylic acid. trans-3-Chloroallyl aldehyde + H2O <=> trans-3-Chloroacrylic acid + 2 H+ (R05237, EC 1.2.1.3). Catalysed by aldehyde dehydrogenase (NAD+): Cyast_0458.
cis-3-Chloro-2-propene-1-ol <=> cis-3-Chloroallyl aldehyde. cis-3-Chloro-2-propene-1-ol + NAD+ <=> cis-3-Chloroallyl aldehyde + NADH + H+ (R05234, EC 1.1.1.1). Catalysed by S-(hydroxymethyl)glutathione dehydrogenase / alcohol dehydrogenase: Cyast_2507; acetaldehyde dehydrogenase / alcohol dehydrogenase: Cyast_0899.
cis-3-Chloroallyl aldehyde <=> cis-3-Chloroacrylic acid. cis-3-Chloroallyl aldehyde + H2O <=> cis-3-Chloroacrylic acid + 2 H+ (R05238, EC 1.2.1.3). Catalysed by aldehyde dehydrogenase (NAD+): Cyast_0458.
cis-2-Chloro-4-carboxymethylenebut-2-en-1,4-olide <=> 2-Chloromaleylacetate. cis-2-Chloro-4-carboxymethylenebut-2-en-1,4-olide + H2O <=> 2-Chloromaleylacetate (R05511, EC 3.1.1.45). Catalysed by carboxymethylenebutenolidase: Cyast_1523, Cyast_2203.
trans-4-Carboxymethylenebut-2-en-4-olide <=> 2-Maleylacetate. trans-4-Carboxymethylenebut-2-en-4-olide + H2O <=> 2-Maleylacetate (R06838, EC 3.1.1.45). Catalysed by carboxymethylenebutenolidase: Cyast_1523, Cyast_2203.
2,5-Dichloro-carboxymethylenebut-2-en-4-olide <=> 2,5-Dichloro-4-oxohex-2-enedioate. 2,5-Dichloro-carboxymethylenebut-2-en-4-olide + H2O <=> 2,5-Dichloro-4-oxohex-2-enedioate (R06835, EC 3.1.1.45). Catalysed by carboxymethylenebutenolidase: Cyast_1523, Cyast_2203.
1-Hydroxymethylnaphthalene <=> 1-Naphthaldehyde. 1-Hydroxymethylnaphthalene + NAD+ <=> 1-Naphthaldehyde + NADH + H+ (R06917, EC 1.1.1.1). Catalysed by S-(hydroxymethyl)glutathione dehydrogenase / alcohol dehydrogenase: Cyast_2507; acetaldehyde dehydrogenase / alcohol dehydrogenase: Cyast_0899.
(2-Naphthyl)methanol <=> 2-Naphthaldehyde. (2-Naphthyl)methanol + NAD+ <=> 2-Naphthaldehyde + NADH + H+ (R06927, EC 1.1.1.1). Catalysed by S-(hydroxymethyl)glutathione dehydrogenase / alcohol dehydrogenase: Cyast_2507; acetaldehyde dehydrogenase / alcohol dehydrogenase: Cyast_0899.
2-Phenylacetamide <=> Phenylacetic acid. 2-Phenylacetamide + H2O <=> Phenylacetic acid + Ammonia (R02540, EC 3.5.1.4). Catalysed by amidase: Cyast_1496.
Benzamide <=> Benzoate. Benzamide + H2O <=> Benzoate + Ammonia (R05590, EC 3.5.1.4). Catalysed by amidase: Cyast_1496.
5-Fluoromuconolactone <=> 2-Maleylacetate. 5-Fluoromuconolactone + H2O <=> 2-Maleylacetate + Hydrofluoric acid (R08120, EC 3.1.1.45). Catalysed by carboxymethylenebutenolidase: Cyast_1523, Cyast_2203.
4-Fluoromuconolactone <=> 2-Maleylacetate. 4-Fluoromuconolactone + H2O <=> 2-Maleylacetate + Hydrofluoric acid (R08121, EC 3.1.1.45). Catalysed by carboxymethylenebutenolidase: Cyast_1523, Cyast_2203.
2,3,5-Trichlorodienelactone <=> 2,3,5-Trichloromaleylacetate. 2,3,5-Trichlorodienelactone + H2O <=> 2,3,5-Trichloromaleylacetate (R09136, EC 3.1.1.45). Catalysed by carboxymethylenebutenolidase: Cyast_1523, Cyast_2203.
3-Chloro-2-methyldienelactone <=> 3-Chloro-2-methylmaleylacetate. 3-Chloro-2-methyldienelactone + H2O <=> 3-Chloro-2-methylmaleylacetate (R09220, EC 3.1.1.45). Catalysed by carboxymethylenebutenolidase: Cyast_1523, Cyast_2203.
2-Chloro-5-methyl-cis-dienelactone <=> 2-Chloro-5-methylmaleylacetate. 2-Chloro-5-methyl-cis-dienelactone + H2O <=> 2-Chloro-5-methylmaleylacetate (R09222, EC 3.1.1.45). Catalysed by carboxymethylenebutenolidase: Cyast_1523, Cyast_2203.
2,4-Dimethylphenol <=> 4-Hydroxy-3-methylbenzaldehyde. 2,4-Dimethylphenol + 4 Oxidized azurin + H2O <=> 4-Hydroxy-3-methylbenzaldehyde + 4 Reduced azurin + 4 H+ (R11194, EC 1.17.9.1). Catalysed by 4-cresol dehydrogenase (hydroxylating) flavoprotein subunit: Cyast_1815.

[Modules complete in this genome]
Pentose phosphate pathway (Pentose phosphate cycle) (M00004)
Pentose phosphate pathway, oxidative phase, glucose-6P => ribulose-5P (M00006)
Pentose phosphate pathway, non-oxidative phase, fructose-6P => ribose-5P (M00007)
Assimilatory sulfate reduction, sulfate => H2S (M00176)
Assimilatory nitrate reduction, nitrate => ammonia (M00531)
CAM (Crassulacean acid metabolism), dark (M00168)
Reductive pentose phosphate cycle (Calvin cycle) (M00165)
